One subsystem of Achromobacter xylosoxidans GCA_000165835.1 (cristalzucsd/Achromobacter_xylosoxidans), a genome-scale metabolic model of Achromobacter xylosoxidans: 31 reactions and 19 genes.
The model file names no subsystems; reactions are grouped by the subsystem or pathway that their identifiers have in BiGG, VMH, KEGG or MetaCyc, so a group may be only a fragment of its pathway.

1. Murein D,D-endopeptidase (murein5px4p) (periplasm)
   H2O + Two disacharide linked murein units, pentapeptide crosslinked tetrapeptide (A2pm->D-ala) (middle of chain) -> Two linked disacharide pentapeptide and tetrapeptide murein units (uncrosslinked, middle of chain)  (periplasm)
   Genes: G_ADP16680__46__1 [ADP16680.1] or G_ADP14914__46__1 [ADP14914.1] or G_ADP13422__46__1 [ADP13422.1]
   MetaNetX MNXR101436

2. Murein D,D-endopeptidase (murein4px4px4p) (periplasm)
   H2O + Three disacharide linked murein units (tetrapeptide crosslinked tetrapeptide (A2pm->D-ala) & tetrapeptide corsslinked tetrapeptide (A2pm->D-ala)) (middle of chain) -> Three disacharide linked murein units (tetrapeptide crosslinked tetrapeptide (A2pm->D-ala), one uncrosslinked tetrapaptide) (middle of chain)  (periplasm)
   Genes: G_ADP16680__46__1 [ADP16680.1] or G_ADP14914__46__1 [ADP14914.1] or G_ADP13422__46__1 [ADP13422.1]
   MetaNetX MNXR143211

3. Murein lytic transglycosylase (murein4px4p4p) (periplasm)
   Three disacharide linked murein units (tetrapeptide crosslinked tetrapeptide (A2pm->D-ala), one uncrosslinked tetrapaptide) (middle of chain) -> N-Acetyl-D-glucosamine(anhydrous)N-Acetylmuramyl-tetrapeptide + Two disacharide linked murein units, tetrapeptide corsslinked tetrapeptide (A2pm->D-ala) (middle of chain)  (periplasm)
   Genes: G_ADP14055__46__1 [ADP14055.1] or G_ADP16156__46__1 [ADP16156.1] or G_ADP15065__46__1 [ADP15065.1]
   MetaNetX MNXR143248

4. GlcNAc-anhMurNAc tetrapeptide transport in via proton symport (periplasm)
   H+ [periplasm] + N-Acetyl-D-glucosamine(anhydrous)N-Acetylmuramyl-tetrapeptide [periplasm] -> H+ [cytoplasm] + N-Acetyl-D-glucosamine(anhydrous)N-Acetylmuramyl-tetrapeptide [cytoplasm]
   Genes: G_ADP13836__46__1 [ADP13836.1]
   MetaNetX MNXR95549

5. N-Acetyl-D-glucosamine(anhydrous)N-Acetylmuramyl-tetrapeptide L,D-carboxypeptidase
   N-Acetyl-D-glucosamine(anhydrous)N-Acetylmuramyl-tetrapeptide + H2O -> N-Acetyl-D-glucosamine(anhydrous)N-Acetylmuramyl-tripeptide + D-Alanine  (cytoplasm)
   Genes: G_ADP16759__46__1 [ADP16759.1]
   MetaNetX MNXR95547

6. N-Acetyl-D-glucosamine(anhydrous)N-Acetylmuramyl-tripeptide beta -1,4-N-acetylglucosaminidase
   N-Acetyl-D-glucosamine(anhydrous)N-Acetylmuramyl-tripeptide + H2O -> 1,6-anhydrous-N-Acetylmuramyl-tripeptide + N-Acetyl-D-glucosamine  (cytoplasm)
   Genes: G_ADP17697__46__1 [ADP17697.1]
   MetaNetX MNXR95544

7. Anhydrous-N-Acetylmuramyl-tripeptide amidase
   1,6-anhydrous-N-Acetylmuramyl-tripeptide + H2O -> 1,6-anhydrous-N-Acetylmuramate + L-alanine-D-glutamate-meso-2,6-diaminoheptanedioate  (cytoplasm)
   Genes: G_ADP19120__46__1 [ADP19120.1]
   MetaNetX MNXR95792

8. UDP-N-acetylmuramate:L-alanyl-gamma-D-glutamyl-meso-diaminopimelate ligase
   UDP-N-acetylmuramate + ATP + L-alanine-D-glutamate-meso-2,6-diaminoheptanedioate -> H+ + ADP + Phosphate + UDP-N-acetylmuramoyl-L-alanyl-D-gamma-glutamyl-meso-2,6-diaminopimelate  (cytoplasm)
   Genes: G_ADP13979__46__1 [ADP13979.1]
   MetaNetX MNXR143440

9. 1,6-anhydrous-N-Acetylmuramate kinase
   ATP + H2O + 1,6-anhydrous-N-Acetylmuramate -> H+ + N-acetylmuramate 6-phosphate + ADP  (cytoplasm)
   Genes: G_ADP14024__46__1 [ADP14024.1]
   MetaNetX MNXR95840

10. N-Acetyl-D-glucosamine(anhydrous)N-Acetylmuramyl-tripeptide amidase
   N-Acetyl-D-glucosamine(anhydrous)N-Acetylmuramyl-tripeptide + H2O -> N-Acetyl-D-glucosamine(anhydrous)N-Acetylmuramic acid + L-alanine-D-glutamate-meso-2,6-diaminoheptanedioate  (cytoplasm)
   Genes: G_ADP19120__46__1 [ADP19120.1]
   MetaNetX MNXR95543

11. N-Acetyl-D-glucosamine(anhydrous)N-Acetylmuramyl beta -1,4-N-acetylglucosaminidase
   N-Acetyl-D-glucosamine(anhydrous)N-Acetylmuramic acid + H2O -> N-Acetyl-D-glucosamine + 1,6-anhydrous-N-Acetylmuramate  (cytoplasm)
   Genes: G_ADP17697__46__1 [ADP17697.1]
   MetaNetX MNXR95550

12. N-Acetyl-D-glucosamine(anhydrous)N-Acetylmuramyl-tetrapeptide beta -1,4-N-acetylglucosaminidase
   N-Acetyl-D-glucosamine(anhydrous)N-Acetylmuramyl-tetrapeptide + H2O -> N-Acetyl-D-glucosamine + 1,6-anhydrous-N-Acetylmuramyl-tetrapeptide  (cytoplasm)
   Genes: G_ADP17697__46__1 [ADP17697.1]
   MetaNetX MNXR95548

13. Anhydrous-N-Acetylmuramyl-tetrapeptide L,D-carboxypeptidase
   1,6-anhydrous-N-Acetylmuramyl-tetrapeptide + H2O -> 1,6-anhydrous-N-Acetylmuramyl-tripeptide + D-Alanine  (cytoplasm)
   Genes: G_ADP16759__46__1 [ADP16759.1]
   MetaNetX MNXR95794

14. Anhydrous-N-Acetylmuramyl-tetrapeptide amidase
   1,6-anhydrous-N-Acetylmuramyl-tetrapeptide + H2O -> L-alanine-D-glutamate-meso-2,6-diaminoheptanedioate-D-alanine + 1,6-anhydrous-N-Acetylmuramate  (cytoplasm)
   Genes: G_ADP19120__46__1 [ADP19120.1]
   MetaNetX MNXR95793

15. Tetrapeptide L,D-carboxypeptidase
   L-alanine-D-glutamate-meso-2,6-diaminoheptanedioate-D-alanine + H2O -> D-Alanine + L-alanine-D-glutamate-meso-2,6-diaminoheptanedioate  (cytoplasm)
   Genes: G_ADP16759__46__1 [ADP16759.1]
   MetaNetX MNXR95049

16. UDP-N-acetylmuramate:L-alanyl-gamma-D-glutamyl-meso-diaminopimelate-D-alanine ligase
   UDP-N-acetylmuramate + ATP + L-alanine-D-glutamate-meso-2,6-diaminoheptanedioate-D-alanine -> H+ + ADP + Phosphate + UDP-N-acetylmuramoyl-L-alanyl-D-gamma-glutamyl-meso-2,6-diaminopimelate-D-alanine  (cytoplasm)
   Genes: G_ADP13979__46__1 [ADP13979.1]
   MetaNetX MNXR143441

17. UDP-N-acetylmuramoyl-L-alanyl-D-gamma-glutamyl-meso-2,6-diaminopimelate-D-alanine L,D-carboxypeptidase
   UDP-N-acetylmuramoyl-L-alanyl-D-gamma-glutamyl-meso-2,6-diaminopimelate-D-alanine + H2O -> UDP-N-acetylmuramoyl-L-alanyl-D-gamma-glutamyl-meso-2,6-diaminopimelate + D-Alanine  (cytoplasm)
   Genes: G_ADP16759__46__1 [ADP16759.1]
   MetaNetX MNXR105116

18. N-Acetyl-D-glucosamine(anhydrous)N-Acetylmuramyl-tetrapeptide amidase
   N-Acetyl-D-glucosamine(anhydrous)N-Acetylmuramyl-tetrapeptide + H2O -> L-alanine-D-glutamate-meso-2,6-diaminoheptanedioate-D-alanine + N-Acetyl-D-glucosamine(anhydrous)N-Acetylmuramic acid  (cytoplasm)
   Genes: G_ADP19120__46__1 [ADP19120.1]
   MetaNetX MNXR95546

19. N-Acetyl-D-glucosamine(anhydrous)N-Acetylmuramyl-tetrapeptide amidase (periplasm)
   H2O + N-Acetyl-D-glucosamine(anhydrous)N-Acetylmuramyl-tetrapeptide -> L-alanine-D-glutamate-meso-2,6-diaminoheptanedioate-D-alanine + N-Acetyl-D-glucosamine(anhydrous)N-Acetylmuramic acid  (periplasm)
   Genes: G_ADP14259__46__1 [ADP14259.1]
   MetaNetX MNXR95546

20. Tetrapeptide L,D-carboxypeptidase (periplasm)
   H2O + L-alanine-D-glutamate-meso-2,6-diaminoheptanedioate-D-alanine -> L-alanine-D-glutamate-meso-2,6-diaminoheptanedioate + D-Alanine  (periplasm)
   Genes: G_ADP14914__46__1 [ADP14914.1]
   MetaNetX MNXR95049

21. Tripeptide (LalaDgluMdap) transport via ABC system (periplasm)
   L-alanine-D-glutamate-meso-2,6-diaminoheptanedioate [periplasm] + ATP [cytoplasm] + H2O [cytoplasm] -> H+ [cytoplasm] + ADP [cytoplasm] + Phosphate [cytoplasm] + L-alanine-D-glutamate-meso-2,6-diaminoheptanedioate [cytoplasm]
   Genes: (G_ADP16001__46__1 [ADP16001.1] and G_ADP16000__46__1 [ADP16000.1]) or (G_ADP15999__46__1 [ADP15999.1] and G_ADP14645__46__1 [ADP14645.1] and G_ADP15578__46__1 [ADP15578.1])
   MetaNetX MNXR94970

22. GlcNAc-anhMurNAc transport in via proton symport (periplasm)
   H+ [periplasm] + N-Acetyl-D-glucosamine(anhydrous)N-Acetylmuramic acid [periplasm] -> H+ [cytoplasm] + N-Acetyl-D-glucosamine(anhydrous)N-Acetylmuramic acid [cytoplasm]
   Genes: G_ADP13836__46__1 [ADP13836.1]
   MetaNetX MNXR95555

23. N-Acetyl-D-glucosamine(anhydrous)N-Acetylmuramyl-tetrapeptide L,D-carboxypeptidase (periplasmic)
   H2O + N-Acetyl-D-glucosamine(anhydrous)N-Acetylmuramyl-tetrapeptide -> N-Acetyl-D-glucosamine(anhydrous)N-Acetylmuramyl-tripeptide + D-Alanine  (periplasm)
   Genes: G_ADP14914__46__1 [ADP14914.1]
   MetaNetX MNXR95547

24. GlcNAc-anhMurNAc tripeptide transport in via proton symport (periplasm)
   H+ [periplasm] + N-Acetyl-D-glucosamine(anhydrous)N-Acetylmuramyl-tripeptide [periplasm] -> H+ [cytoplasm] + N-Acetyl-D-glucosamine(anhydrous)N-Acetylmuramyl-tripeptide [cytoplasm]
   Genes: G_ADP13836__46__1 [ADP13836.1]
   MetaNetX MNXR95545

25. N-Acetyl-D-glucosamine(anhydrous)N-Acetylmuramyl-tripeptide amidase (periplasm)
   H2O + N-Acetyl-D-glucosamine(anhydrous)N-Acetylmuramyl-tripeptide -> L-alanine-D-glutamate-meso-2,6-diaminoheptanedioate + N-Acetyl-D-glucosamine(anhydrous)N-Acetylmuramic acid  (periplasm)
   Genes: G_ADP14259__46__1 [ADP14259.1]
   MetaNetX MNXR95543

26. Murein D,D-endopeptidase (murein4px4p) (periplasm)
   H2O + Two disacharide linked murein units, tetrapeptide corsslinked tetrapeptide (A2pm->D-ala) (middle of chain) -> Two linked disacharide tetrapeptide murein units (uncrosslinked, middle of chain)  (periplasm)
   Genes: G_ADP14914__46__1 [ADP14914.1] or G_ADP16680__46__1 [ADP16680.1] or G_ADP14025__46__1 [ADP14025.1]
   MetaNetX MNXR143210

27. Murein lytic transglycosylase (murein4p4p) (periplasm)
   Two linked disacharide tetrapeptide murein units (uncrosslinked, middle of chain) -> 2 N-Acetyl-D-glucosamine(anhydrous)N-Acetylmuramyl-tetrapeptide  (periplasm)
   Genes: G_ADP14055__46__1 [ADP14055.1] or G_ADP16156__46__1 [ADP16156.1] or G_ADP15065__46__1 [ADP15065.1]
   MetaNetX MNXR143245

28. Murein D,D-endopeptidase (murein3px4p) (periplasm)
   Two disacharide linked murein units, tripeptide crosslinked tetrapeptide (A2pm->D-ala) (middle of chain) + H2O -> Two linked disacharide tetrapeptide and tripeptide murein units (uncrosslinked, middle of chain)  (periplasm)
   Genes: G_ADP14914__46__1 [ADP14914.1] or G_ADP16680__46__1 [ADP16680.1] or G_ADP14025__46__1 [ADP14025.1]
   MetaNetX MNXR101435

29. Murein lytic transglycosylase (murein4p3p) (periplasm)
   Two linked disacharide tetrapeptide and tripeptide murein units (uncrosslinked, middle of chain) -> N-Acetyl-D-glucosamine(anhydrous)N-Acetylmuramyl-tetrapeptide + N-Acetyl-D-glucosamine(anhydrous)N-Acetylmuramyl-tripeptide  (periplasm)
   Genes: G_ADP14055__46__1 [ADP14055.1] or G_ADP16156__46__1 [ADP16156.1] or G_ADP15065__46__1 [ADP15065.1]
   MetaNetX MNXR143246

30. Murein L,D-endopeptidase (murein3px3p) (periplasm)
   H2O + Two disacharide linked murein units, tripeptide crosslinked tripeptide (A2pm->A2pm) (middle of chain) -> Two linked disacharide tripeptide murein units (uncrosslinked, middle of chain)  (periplasm)
   Genes: G_ADP16680__46__1 [ADP16680.1] or G_ADP14914__46__1 [ADP14914.1]
   MetaNetX MNXR143242

31. Murein lytic transglycosylase (murein3p3p) (periplasm)
   Two linked disacharide tripeptide murein units (uncrosslinked, middle of chain) -> 2 N-Acetyl-D-glucosamine(anhydrous)N-Acetylmuramyl-tripeptide  (periplasm)
   Genes: G_ADP14055__46__1 [ADP14055.1] or G_ADP16156__46__1 [ADP16156.1] or G_ADP15065__46__1 [ADP15065.1]
   MetaNetX MNXR143247

Genes: G_ADP16759__46__1, G_ADP16001__46__1, G_ADP16000__46__1, G_ADP15999__46__1, G_ADP14645__46__1, G_ADP15578__46__1, G_ADP13836__46__1, G_ADP14259__46__1, G_ADP14914__46__1, G_ADP14024__46__1, G_ADP17697__46__1, G_ADP14055__46__1, G_ADP16156__46__1, G_ADP15065__46__1, G_ADP16680__46__1, G_ADP13422__46__1, G_ADP14025__46__1, G_ADP13979__46__1, G_ADP19120__46__1

Subsystem: Murein Recycling